Methylomicrobium (SergioBordel/ModelsMethanotrophs), a genome-scale metabolic model of Methylotuvimicrobium alcaliphilum: subsystems with one or two reactions
The model file names no subsystems; reactions are grouped by the subsystem or pathway that their identifiers have in BiGG, VMH, KEGG or MetaCyc, so a group may be only a fragment of its pathway.

- NADP + (S)-3-Hydroxybutyryl-CoA ⇌ NADPH + H+ + Acetoacetyl-CoA in the cytosol_0. (S)-3-Hydroxybutanoyl-CoA:NADP+ oxidoreductase (EC 1.1.1.157), no gene assigned.
Subsystem: Benzoate degradation

- H2O + NAD + trans-2-Methyl-5-isopropylhexa-2,5-dienal ⇌ NADH + 2 H+ + trans-2-Methyl-5-isopropylhexa-2,5-dienoic acid in the cytosol_0. trans-2-Methyl-5-isopropylhexa-2,5-dienal dehydrogenase (EC 1.2.1.-), encoded by 6666666.308629.peg.3765.
- H2O + NAD + cis-2-Methyl-5-isopropylhexa-2,5-dienal ⇌ NADH + 2 H+ + cis-2-Methyl-5-isopropylhexa-2,5-dienoic acid in the cytosol_0. cis-2-Methyl-5-isopropylhexa-2,5-dienal dehydrogenase (EC 1.2.1.-), encoded by 6666666.308629.peg.3765.
Subsystem: Limonene and pinene degradation

- H2O + H+ + Guanosine ⇌ NH3 + Xanthosine in the cytosol_0. Guanosine aminohydrolase (EC 3.5.4.15), encoded by 6666666.308629.peg.869 or 6666666.308629.peg.85.
Subsystem: superpathway of purines degradation in plants

- H2O + PPi → 2 Phosphate + H+ in the cytosol_0. diphosphate phosphohydrolase (EC 3.6.1.1), encoded by 6666666.308629.peg.245 or 6666666.308629.peg.1147.
Subsystem: (aminomethyl)phosphonate degradation

- cis-2-Chlorodienelactone ⇌ trans-2-Chlorodienelactone in the cytosol_0. cis 2 Chloro 4 carboxymethylenebut 2 en 1 4 olide cis trans isomerase (EC 5.2.1.10), no gene assigned.
Subsystem: Chlorocyclohexane and chlorobenzene degradation

- CTP + Ciliatine ⇌ PPi + H+ + CMPciliatine in the cytosol_0. CTP:ethanolamine-phosphate cytidylyltransferase (EC 2.7.7.14), encoded by 6666666.308629.peg.1948.
- H2O2 + Ciliatine ⇌ Phosphate + H+ + Aminoethanol in the cytosol_0. rxn02962 (EC 4.99.1.-), encoded by 6666666.308629.peg.1591 or 6666666.308629.peg.2789.
Subsystem: Phosphonate and phosphinate metabolism

- NAD + H+ + 2 Fe2+ ⇌ NADH + 2 fe3 in the cytosol_0. Fe2 plus NAD plus oxidoreductase (EC 1.16.1.7), no gene assigned.
Subsystem: iron reduction and absorption

- D-Mucic acid → H2O + 5-Dehydro-4-deoxy-D-glucarate in the cytosol_0. galactarate hydro lyase 5 dehydro 4 deoxy D glucarate forming (EC 4.2.1.42), encoded by 6666666.308629.peg.2457.
- 2-Dehydro-3-deoxy-L-pentonate → H2O + 2,5-Dioxopentanoate in the cytosol_0. 2-Dehydro-3-deoxy-L-arabinonate hydro-lyase (EC 4.2.1.141, 4.2.1.43), encoded by 6666666.308629.peg.457.
Subsystem: Ascorbate and aldarate metabolism

- H2O + NAD + beta-Alanopine ⇌ NADH + Pyruvate + H+ + beta-Alanine in the cytosol_0. N D 1 carboxyethyl beta alanine NAD plus oxidoreductase beta alanine forming (EC 1.5.1.26), no gene assigned.
Subsystem: pyruvate fermentation to opines

- S-Adenosyl-L-methionine + Cycloartenol ⇌ S-Adenosyl-homocysteine + H+ + 24-Methylenecycloartanol in the cytosol_0. rxn07312 (EC 2.1.1.41), encoded by 6666666.308629.peg.22.
- S-Adenosyl-L-methionine + Zymosterol ⇌ S-Adenosyl-homocysteine + H+ + Fecosterol in the cytosol_0. S-Adenosyl-L-methionine:zymosterol C-methyltransferase (EC 2.1.1.41), encoded by 6666666.308629.peg.22.
Subsystem: Steroid biosynthesis

- 2-Oxoglutarate + L-Phenylalanine ⇌ L-Glutamate + Phenylpyruvate in the cytosol_0. L-Phenylalanine:2-oxoglutarate aminotransferase (EC 2.6.1.1, 2.6.1.5, 2.6.1.57), no gene assigned.
- O2 + Phenylpyruvate → CO2 + 2-Hydroxyphenylacetate in the cytosol_0. Phenylpyruvate:oxygen oxidoreductase (hydroxylating,decarboxylating) (EC 1.13.11.27), no gene assigned.
Subsystem: Phenylalanine metabolism

- Neu5Ac + Cerebroside ⇌ H2O + GM4 in the cytosol_0. Acylneuraminyl hydrolase (EC 3.2.1.18), no gene assigned.
- UDP-glucose + Ceramide ⇌ UDP + Glucocerebroside in the cytosol_0. UDPglucose:N-acylsphingosine D-glucosyltransferase (EC 2.4.1.80), no gene assigned.
Subsystem: Sphingolipid metabolism

- L-Arginine + Glyceraldehyde3-phosphate ⇌ Phosphate + H+ + L-N2-(2-Carboxyethyl)arginine in the cytosol_0. rxn03762 (EC 2.5.1.66), encoded by 6666666.308629.peg.665.
Subsystem: Clavulanic acid biosynthesis

- CMP + 2 H+ + Plasmenylethanolamine ⇌ CDPethanolamine + 1-Alkenyl-2-acylglycerol in the cytosol_0. rxn07261 (EC 2.7.8.1), encoded by 6666666.308629.peg.3848.
- CDPethanolamine + 1-Alkyl-2-acylglycerol ⇌ CMP + 2 H+ + 1-Alkyl-2-acylglycerophosphoethanolamine in the cytosol_0. CDPethanolamine 1 alkyl 2 acylglycerol ethanolaminephosphotransferase (EC 2.7.8.1), encoded by 6666666.308629.peg.3848.
Subsystem: Ether lipid metabolism

- S-Adenosyl-L-methionine + 16-Methoxy-2,3-dihydro-3-hydroxytabersonine ⇌ S-Adenosyl-homocysteine + H+ + Deacetoxyvindoline in the cytosol_0. S Adenosyl L methionine 16 methoxy 2 3 dihydro 3 hydroxytabersonine N methyltransferase (EC 2.1.1.99), no gene assigned.
Subsystem: Indole alkaloid biosynthesis

- 2 H+ + 2 O2- → O2 + H2O2 in the cytosol_0. Superoxide:superoxide oxidoreductase (EC 1.15.1.1), no gene assigned.
Subsystem: superoxide radicals degradation

- H2O + GTP → Formate + H+ + 7,8-Dihydroneopterin 3'-triphosphate in the cytosol_0. GTP 7,8-8,9-dihydrolase (EC 3.5.4.16), encoded by 6666666.308629.peg.2150 or 6666666.308629.peg.2150.
- 1-4-Dihydroxy-2-naphthoate + Farnesylfarnesylgeraniol → CO2 + PPi + 2-Demethylmenaquinol 8 in the cytosol_0. 1,4-dihydroxy-2-naphthoate octaprenyltransferase (EC 2.5.1.74), no gene assigned.
Subsystem: superpathway of chorismate metabolism

- Isopentenyldiphosphate + Farnesyldiphosphate → PPi + H+ + trans,trans,cis-Geranylgeranyl diphosphate in the cytosol_0. Farnesyl diphosphate Isopentenyl diphosphate farnesyl cistransferase (EC 2.5.1.-), encoded by 6666666.308629.peg.3132.
Subsystem: rubber biosynthesis

- ADP [cytosol_0] + Phosphate [cytosol_0] + 4 H+ [extracellular_0] ⇌ H2O [cytosol_0] + ATP [cytosol_0] + 3 H+ [cytosol_0]. F1 ATPase (EC 3.6.3.14, 7.1.2.2), no gene assigned.
Subsystem: ATP biosynthesis

- NAD + 3-Hydroxy-OPC4-CoA ⇌ NADH + H+ + 3-Oxo-OPC4-CoA in the cytosol_0. rxn07688 (EC 1.1.1.211, 1.1.1.35), no gene assigned.
Subsystem: alpha-Linolenic acid metabolism

- S-Adenosyl-L-methionine + UroporphyrinogenIII ⇌ S-Adenosyl-homocysteine + H+ + Precorrin 1 in the cytosol_0. S-adenosyl-L-methionine:uroporphyrinogen-III C-methyltransferase (EC 2.1.1.107), no gene assigned.
- S-Adenosyl-L-methionine + Precorrin 1 ⇌ S-Adenosyl-homocysteine + Precorrin 2 in the cytosol_0. S-adenosyl-L-methionine:precorrin-1 C-methyltransferase (EC 2.1.1.107), no gene assigned.
Subsystem: adenosylcobalamin biosynthesis II (aerobic)

- H2O + O2 + Cyclohexanamine ⇌ NH3 + H2O2 + Cyclohexanone in the cytosol_0. Cyclohexylamine:oxygen oxidoreductase (deaminating) (EC 1.4.3.12), encoded by 6666666.308629.peg.609.
Subsystem: Caprolactam degradation

- NADH + H+ + Ubiquinone-8 → NAD + Ubiquinol-8 in the cytosol_0. dihydronicotinamide adenine dinucleotide coenzyme Q reductase (EC 1.6.5.2, 1.6.5.3, 1.6.5.9), encoded by 6666666.308629.peg.403 or 6666666.308629.peg.1351.
- Succinate + Ubiquinone-8 → Fumarate + Ubiquinol-8 in the cytosol_0. fumarate reductase complex ie FRD involved in anaerobic respiration repressed in aerobic respiration (EC 1.3.5.1, 1.3.99.1), no gene assigned.
Subsystem: aerobic respiration I (cytochrome c)

- H2O + 3-Ketolactose ⇌ beta-D-Glucose + 3-Keto-beta-D-galactose in the cytosol_0. 3-Ketolactose galactohydrolase (EC 3.2.1.23), no gene assigned.
Subsystem: lactose degradation II

- (Z)-Phenylacetaldehyde oxime ⇌ H2O + Benzyl cyanide in the cytosol_0. (Z)-phenylacetaldehyde-oxime hydro-lyase (EC 4.99.1.7), encoded by 6666666.308629.peg.2573.
- L-Glutamate + L-3-Cyanoalanine ⇌ H2O + gamma-Glutamyl-beta-cyanoalanine in the cytosol_0. (5-Glutamyl)-peptide:amino-acid 5-glutamyltransferase (EC 2.3.2.2), encoded by 6666666.308629.peg.2165 or 6666666.308629.peg.3066 or 6666666.308629.peg.2389.
Subsystem: Cyanoamino acid metabolism

- ATP + DMAPP ⇌ PPi + H+ + Isopentenyl-ATP in the cytosol_0. 2-Isopentenyl-diphosphate:ATP delta2-isopentenyltransferase (EC 2.5.1.-, 2.5.1.112), no gene assigned.
- ADP + DMAPP ⇌ PPi + H+ + Isopentenyl-ADP in the cytosol_0. 2-Isopentenyl-diphosphate:ADP delta2-isopentenyltransferase (EC 2.5.1.-, 2.5.1.112), no gene assigned.
Subsystem: Zeatin biosynthesis

- L-Citramalyl-CoA ⇌ Pyruvate + Acetyl-CoA + H+ in the cytosol_0. 3S citramalyl CoA pyruvate lyase acetyl CoA forming (EC 4.1.3.24, 4.1.3.25), encoded by 6666666.308629.peg.3422 or 6666666.308629.peg.3422.
Subsystem: C5-Branched dibasic acid metabolism

- ATP + CoA + ocdca → PPi + AMP + H+ + strcoa in the cytosol_0. acyl coenzyme A ligase (EC 6.2.1.3), encoded by 6666666.308629.peg.2861 or 6666666.308629.peg.2861 or 6666666.308629.peg.2861 or 6666666.308629.peg.2861.
- ATP + CoA + Myristic acid → PPi + AMP + H+ + Myristoyl-CoA in the cytosol_0. acyl coenzyme A ligase (EC 6.2.1.3), encoded by 6666666.308629.peg.2861 or 6666666.308629.peg.2861 or 6666666.308629.peg.2861 or 6666666.308629.peg.2861.
Subsystem: long-chain fatty acid activation

- NADPH + H+ + N2-Acetyl-L-aminoadipyl-delta-phosphate → NADP + Phosphate + N2-Acetyl-L-aminoadipate semialdehyde in the cytosol_0. rxn04658 (EC 1.2.1.-), encoded by 6666666.308629.peg.3765.
Subsystem: L-lysine biosynthesis V

- Farnesyldiphosphate ⇌ PPi + H+ + alpha-Farnesene in the cytosol_0. 2E 6E farnesyl diphosphate lyase 3E 6E alpha farnesene forming (EC 4.2.3.46), encoded by 6666666.308629.peg.1636.
Subsystem: Sesquiterpenoid and triterpenoid biosynthesis

- Glycerol-3-phosphate + 2-Demethylmenaquinone 8 → Glycerone-phosphate + 2-Demethylmenaquinol 8 in the cytosol_0. anaerobic glycerol 3 phosphate dehydrogenase (EC 1.1.5.3, 1.1.99.5), no gene assigned.
Subsystem: glycerol-3-phosphate to cytochrome bo oxidase electron transfer

- Fumarate + FADH2 ⇌ FAD + Succinate + H+ in the cytosol_0. Succinate:(acceptor) oxidoreductase (EC 1.3.99.1), encoded by 6666666.308629.peg.2832 or 6666666.308629.peg.2833.
Subsystem: Carbon fixation pathways in prokaryotes

- NAD + Glycerol ⇌ NADH + H+ + D-Glyceraldehyde in the cytosol_0. Glycerol:NAD+ oxidoreductase (EC 1.1.1.-, 1.1.1.1, 1.1.1.21), encoded by 6666666.308629.peg.1228.
- H2O + NAD + D-Glyceraldehyde → NADH + 2 H+ + Glycerate in the cytosol_0. D-Glyceraldehyde:NAD+ oxidoreductase (EC 1.2.1.3), no gene assigned.
Subsystem: Glycerolipid metabolism

- NADH + CO2 + Succinyl-CoA → NAD + CoA + 2-Oxoglutarate in the cytosol_0. 2 Oxoglutarate dehydrogenase complex (EC 1.2.1.M9, 1.2.4.2, 1.8.1.4), encoded by 6666666.308629.peg.1663 or 6666666.308629.peg.1663 or 6666666.308629.peg.1662.
Subsystem: superpathway of cytosolic glycolysis (plants), pyruvate dehydrogenase and TCA cycle

- PRPP + 5-FU ⇌ PPi + 5-Fluorouridine monophosphate in the cytosol_0. 5 fluorouridine monophosphate diphosphate phospho alpha D ribosyl transferase (EC 2.4.2.10), encoded by 6666666.308629.peg.1570.
Subsystem: Drug metabolism - other enzymes

- S-Dihydroorotate + Ubiquinone-8 → Orotate + Ubiquinol-8 in the cytosol_0. S dihydroorotate quinone oxidoreductase (EC 1.3.3.1, 1.3.5.2), no gene assigned.
Subsystem: superpathway of histidine, purine, and pyrimidine biosynthesis

- H+ + 4-Hydroxybenzoate ⇌ CO2 + Phenol in the cytosol_0. 4 hydroxybenzoate carboxy lyase phenol forming (EC 4.1.1.61), encoded by 6666666.308629.peg.1702.
- H2O + 4-Nitrophenyl phosphate → Phosphate + PNP in the cytosol_0. 4-Nitrophenyl phosphate phosphohydrolase (EC 3.1.3.1, 3.1.3.2, 3.1.3.41), encoded by 6666666.308629.peg.244 or 6666666.308629.peg.3809 or 6666666.308629.peg.1016 or 6666666.308629.peg.244 or 6666666.308629.peg.3809 or 6666666.308629.peg.1016.
Subsystem: Aminobenzoate degradation

- HCN + Mercaptopyruvate ⇌ Pyruvate + H+ + Thiocyanate in the cytosol_0. 3-mercaptopyruvate:cyanide sulfurtransferase (EC 2.8.1.2), encoded by 6666666.308629.peg.2451.
Subsystem: L-cysteine degradation III

- 3 S-Adenosyl-L-methionine ⇌ 4 H+ + 3 5-Methylthioadenosine + Nicotianamine in the cytosol_0. S adenosyl L methionine S adenosyl L methionine 3 amino 3 carboxypropyltransferase (EC 2.5.1.43), no gene assigned.
Subsystem: 2'-deoxymugineic acid phytosiderophore biosynthesis

- 3 H+ + kdo2-lipid a + ADP-L-glycero-D-manno-heptose → ADP + heptosyl-kdo2-lipidA in the cytosol_0. heptosyltransferase I (LPS core synthesis) (EC 2.4.-.-), no gene assigned.
- ADP-L-glycero-D-manno-heptose + heptosyl-kdo2-lipidA → ADP + heptosyl-heptosyl-kdo2-lipidA in the cytosol_0. heptosyltransferase II (LPS core synthesis) (EC 2.-.-.-), no gene assigned.
Subsystem: Lipid A-core biosynthesis (E. coli K-12)

- D-Ribulose5-phosphate → D-Arabinose5-phosphate in the cytosol_0. D arabinose 5 phosphate aldose ketose isomerase (EC 5.3.1.13), no gene assigned.
Subsystem: superpathway of (Kdo)2-lipid A biosynthesis

- NADPH + O2 + H+ + (+)-Limonene ⇌ H2O + NADP + (+)-trans-Carveol in the cytosol_0. limonene NADPH oxygen oxidoreductase 6 hydroxylating (EC 1.14.13.80, 1.14.14.53), no gene assigned.
Subsystem: Monoterpenoid biosynthesis

- NADP + 2'-Hydroxydihydrodaidzein ⇌ NADPH + H+ + 2'-Hydroxydaidzein in the cytosol_0. 2'-hydroxy-2,3-dihydrodaidzein:NADP+ 2-oxidoreductase (EC 1.3.1.51), no gene assigned.
Subsystem: Isoflavonoid biosynthesis

- CMP-N-acetylneuraminate + GM3 ⇌ CMP + H+ + GD3 in the cytosol_0. CMP N acetylneuraminate alpha N acetylneuraminyl 2 3 beta D galactoside alpha 2 8 N acetylneuraminyltransferase (EC 2.4.99.8), no gene assigned.
Subsystem: Glycosphingolipid biosynthesis - ganglio series

- 2 GSH + 5(S)-HPETE ⇌ H2O + Oxidized glutathione + 5-HETE in the cytosol_0. Glutathione: 5-HPETE oxidoreductase (EC 1.11.1.9), no gene assigned.
Subsystem: Arachidonic acid metabolism

- D-Arabinonate ⇌ H2O + 2-Dehydro-3-deoxy-D-xylonate in the cytosol_0. D-Arabinonate hydro-lyase (EC 4.2.1.5), no gene assigned.
Subsystem: superpathway of pentose and pentitol degradation

- Glycerol-3-phosphate + strcoa → CoA + 1-octadecanoyl-sn-glycerol 3-phosphate in the cytosol_0. acyl CoA sn glycerol 3 phosphate 1 O acyltransferase (EC 2.3.1.15), encoded by 6666666.308629.peg.95 or 6666666.308629.peg.2142.
Subsystem: superpathway of phospholipid biosynthesis I (bacteria)

- DMAPP + Leachianone G ⇌ PPi + H+ + Sophoraflavanone G in the cytosol_0. dimethylallyl-diphosphate:leachianone-G 2''-dimethylallyltransferase (EC 2.5.1.71), encoded by 6666666.308629.peg.1652.
Subsystem: sophoraflavanone G biosynthesis

- ATP + Dephospho-CoA ⇌ Adenine + 2'-(5''-triphosphoribosyl)-3'-dephospho-CoA in the cytosol_0. ATP 3 dephospho CoA 5 triphosphoribosyltransferase (EC 2.4.2.52, 2.7.8.25), encoded by 6666666.308629.peg.4156.
Subsystem: citrate lyase activation

- Phosphoenolpyruvate + Glycerone ⇌ Pyruvate + Glycerone-phosphate in the cytosol_0. Phosphoenolpyruvate:glycerone phosphotransferase (EC 2.7.1.121), encoded by 6666666.308629.peg.4230 or 6666666.308629.peg.4229.
Subsystem: glycerol degradation V

- NAD + 6-Phospho-D-gluconate ⇌ NADH + CO2 + D-Ribulose5-phosphate in the cytosol_0. rxn11040 (EC 1.1.1.343, 1.1.1.44), encoded by 6666666.308629.peg.4189.
Subsystem: heterolactic fermentation

- UDP-glucose + D-glucose-6-phosphate ⇌ UDP + Trehalose 6-phosphate in the cytosol_0. UDPglucose:D-glucose-6-phosphate 1-alpha-D-glucosyltransferase (EC 2.4.1.15), encoded by 6666666.308629.peg.642.
Subsystem: trehalose biosynthesis I